Two-component system - Achromobacter sp. HNDS-1
KEGG pathway achh02020
Organism: Achromobacter sp. HNDS-1 (Prokaryotes > Bacteria > Betaproteobacteria > Achromobacter)
Genes are placed on KEGG's reference pathway by orthology. The organism may not use every step.
Only part of this genome's gene assignments is listed here.
Class: Environmental Information Processing > Signal transduction

Interactions and regulation (reference wiring, genes placed by orthology)
  Orthophosphate is linked to phoR (relation type not given).
  phoR activates phoB by phosphorylation.
  kdpE induces expression of kdpA, kdpB and kdpC.
  Nitrogen is linked to glnL (relation type not given).
  glnL activates ntrC by phosphorylation.
  The complex of cheA + ABFG95_19330 [mcp] activates ABFG95_27520 [cheBR] by phosphorylation.
  ABFG95_27520 [cheBR] inhibits ABFG95_19330 [mcp] by demethylation.
  ABFG95_27520 [cheBR] activates ABFG95_19330 [mcp] by methylation.

Genes
  narH (ABFG95_27345): nitrate reductase / nitrite oxidoreductase, beta subunit [K00371; EC 1.7.5.1, 1.7.99.-]
  narI (ABFG95_27355): nitrate reductase gamma subunit [K00374; EC 1.7.5.1, 1.7.99.-]
  ccoN (ABFG95_05600): cytochrome c oxidase cbb3-type subunit I [K00404; EC 7.1.1.9]
  ccoN (ABFG95_07070): cytochrome c oxidase cbb3-type subunit I [K00404; EC 7.1.1.9]
  ccoO (ABFG95_05605): cytochrome c oxidase cbb3-type subunit II [K00405]
  ccoO (ABFG95_07065): cytochrome c oxidase cbb3-type subunit II [K00405]
  ccoP (ABFG95_05615): cytochrome c oxidase cbb3-type subunit III [K00406]
  ccoP (ABFG95_07055): cytochrome c oxidase cbb3-type subunit III [K00406]
  ABFG95_07060: CcoQ/FixQ family Cbb3-type cytochrome c oxidase assembly chaperone [K00407]
  petA (ABFG95_15740): ubiquinol-cytochrome c reductase iron-sulfur subunit [K00411; EC 7.1.1.8]
  cydX (ABFG95_13220): cytochrome bd-I ubiquinol oxidase subunit X [K00424; EC 7.1.1.7]
  ABFG95_05365: acetyl-CoA C-acetyltransferase [K00626; EC 2.3.1.9]
  bktB (ABFG95_07340): beta-ketothiolase BktB [K00626; EC 2.3.1.9]
  ampC (ABFG95_04240): beta-lactamase class C [K01467; EC 3.5.2.6]
  kdpA (ABFG95_20335): potassium-transporting ATPase potassium-binding subunit [K01546]
  kdpB (ABFG95_20330): potassium-transporting ATPase ATP-binding subunit [K01547; EC 7.2.2.6]
  kdpC (ABFG95_20325): potassium-transporting ATPase KdpC subunit [K01548]
  wecB (ABFG95_22090): UDP-N-acetylglucosamine 2-epimerase (non-hydrolysing) [K01791; EC 5.1.3.14]
  pstS (ABFG95_08310): phosphate transport system substrate-binding protein [K02040]
  ABFG95_16030: COX15/CtaA family protein [K02259; EC 1.17.99.9]
  cpaB (ABFG95_05135): pilus assembly protein CpaB [K02279]
  cpaB (ABFG95_24285): pilus assembly protein CpaB [K02279]
  dnaA (ABFG95_14860): chromosomal replication initiator protein [K02313]
  flgM (ABFG95_26415): negative regulator of flagellin synthesis FlgM [K02398]
  flhC (ABFG95_26335): flagellar transcriptional activator FlhC [K02402]
  ABFG95_02720: flagellin [K02406]
  ABFG95_06430: flagellin [K02406]
  ABFG95_01225: MotA/TolQ/ExbB proton channel family protein [K02556]
  ABFG95_24265: hypothetical protein [K02651]
  ABFG95_19330: methyl-accepting chemotaxis protein [K03406]
  cheA (ABFG95_26355): two-component system, chemotaxis family, sensor kinase CheA [K03407; EC 2.7.13.3]
  torC (ABFG95_25505): trimethylamine-N-oxide reductase (cytochrome c), cytochrome c-type subunit TorC [K03532]
  ABFG95_17945: MBOAT family O-acyltransferase [K03739]
  msrP (ABFG95_21340): methionine sulfoxide reductase catalytic subunit [K07147; EC 1.8.-.-]
  ABFG95_03260: FecR domain-containing protein [K07165]
  ABFG95_04520: FecR domain-containing protein [K07165]
  ABFG95_09580: FecR domain-containing protein [K07165]
  phoR (ABFG95_17235): two-component system, OmpR family, phosphate regulon sensor histidine kinase PhoR [K07636; EC 2.7.13.3]
  phoB (ABFG95_17240): two-component system, OmpR family, phosphate regulon response regulator PhoB [K07657]
  kdpE (ABFG95_20315): two-component system, OmpR family, KDP operon response regulator KdpE [K07667]
  glnL (ABFG95_00115): two-component system, NtrC family, nitrogen regulation sensor histidine kinase GlnL [K07708; EC 2.7.13.3]
  ntrC (ABFG95_00110): two-component system, NtrC family, nitrogen regulation response regulator GlnG [K07712]
  ABFG95_14750: tripartite tricarboxylate transporter permease [K07793]
  dsrO (ABFG95_25520): tetrathionate reductase subunit B [K08358]
  nrfD (ABFG95_25525): tetrathionate reductase subunit C [K08359]
  ABFG95_18830: c-type cytochrome [K08738]
  ABFG95_23750: dicarboxylate/amino acid:cation symporter [K11103]
  ABFG95_00280: TRAP transporter substrate-binding protein [K11688]
  dctP (ABFG95_04380): TRAP transporter substrate-binding protein DctP [K11688]
  ABFG95_24510: TRAP transporter substrate-binding protein [K11688]
  ABFG95_25745: TRAP transporter substrate-binding protein [K11688]
  ABFG95_24520: TRAP transporter small permease [K11689]
  ABFG95_27520: CheR family methyltransferase [K13924; EC 2.1.1.80, 3.1.1.61]
  msrQ (ABFG95_21345): methionine sulfoxide reductase heme-binding subunit [K17247]
  axyY (ABFG95_20925): multidrug efflux pump [K18095]
  ABFG95_03015: low molecular weight protein-tyrosine-phosphatase [K25307; EC 3.1.3.48]
